AGORA2 Bacillus cereus 95: Glycine, serine, alanine, and threonine metabolism
Organism: Bacillus cereus 95
21 reactions and 38 genes.

reaction | equation | compartment | EC | gene rule | PMID
aspartate kinase, irreversible | L-aspartate + ATP -> 4-Phospho-L-aspartate + ADP | cytosol | - | 526979.3.1966.peg or 526979.3.4191.peg | -
aspartate-semialdehyde dehydrogenase | L-Aspartate 4-semialdehyde + Nicotinamide adenine dinucleotide phosphate + hydrogenphosphate <-> 4-Phospho-L-aspartate + proton + Nicotinamide adenine dinucleotide phosphate - reduced | cytosol | 1.2.1.11 | 526979.3.2637_2.peg or 526979.3.4190_2.peg | -
choline dehydrogenase | Choline + Nicotinamide adenine dinucleotide -> betaine aldehyde + proton + Nicotinamide adenine dinucleotide - reduced | cytosol | 1.1.1.-, 1.1.1.1 | BCERE0016_RS23335 or BCERE0016_RS11090 or WP_000437346.1 or WP_000645283.1 or WP_001158492.1 or WP_000546077.1 or BCERE0016_RS27365 or WP_000644533.1 | -
L-Serine hydro-lyase (adding homocysteine) | Hydrogen sulfide + L-serine -> L-cysteine + Water | cytosol | - | BCERE0016_RS23325 | -
pro-D[c]:oxygen oxidoreductase (deaminating) | O2 + D-proline -> 1-pyrroline-2-carboxylate + Hydrogen peroxide + proton | cytosol | 1.4.3.3 | BCERE0016_RS13150 | -
Glycine Hydroxymethyltransferase, Reversible | L-serine + 5,6,7,8-Tetrahydrofolate <-> Glycine + Water + 5,10-Methylenetetrahydrofolate | cytosol | 2.1.2.1 | 526979.3.5693.peg | -
glycine-cleavage complex | Glycine + proton + Lipoylprotein -> S-Aminomethyldihydrolipoylprotein + Carbon dioxide | cytosol | 1.4.4.2 | BCERE0016_RS19950 or BCERE0016_RS19945 | -
glycine cleavage complex | S-Aminomethyldihydrolipoylprotein + 5,6,7,8-Tetrahydrofolate -> Dihydrolipolprotein + 5,10-Methylenetetrahydrofolate + Ammonium | cytosol | 2.1.2.10 | (BCERE0016_RS19940 and BCERE0016_RS25135) or (WP_000088592.1 or BCERE0016_RS02005) | -
glycine-cleavage complex | Dihydrolipolprotein + Nicotinamide adenine dinucleotide -> proton + Lipoylprotein + Nicotinamide adenine dinucleotide - reduced | cytosol | 1.8.1.4 | (BCERE0016_RS25135 and unknown gene) or (BCERE0016_RS19945 and BCERE0016_RS25135 and BCERE0016_RS19950) | -
glycine C-acetyltransferase irreversible | Acetyl-CoA + Glycine -> L-2-amino-3-oxobutanoic acid + Coenzyme A | cytosol | - | 526979.3.479_4.peg | -
glycerate dehydrogenase | proton + 3-hydroxypyruvate + Nicotinamide adenine dinucleotide - reduced <-> D-glycerate + Nicotinamide adenine dinucleotide | cytosol | 1.1.1.29 | (BCERE0016_RS24495 or BCERE0016_RS07215) or (BCERE0016_RS07215 or BCERE0016_RS24495) or WP_001062845.1 or (BCERE0016_RS24495 or BCERE0016_RS07215) | -
Glycerate dehydrogenase (NADP) | proton + 3-hydroxypyruvate + Nicotinamide adenine dinucleotide phosphate - reduced <-> D-glycerate + Nicotinamide adenine dinucleotide phosphate | cytosol | 1.1.1.79, 1.1.1.81 | (BCERE0016_RS24495 or BCERE0016_RS07215) or (BCERE0016_RS24495 or BCERE0016_RS07215) | -
homoserine dehydrogenase (NADH) | L-homoserine + Nicotinamide adenine dinucleotide <-> L-Aspartate 4-semialdehyde + proton + Nicotinamide adenine dinucleotide - reduced | cytosol | 1.1.1.3 | 526979.3.2116.peg or 526979.3.2899.peg or 526979.3.5783.peg | -
homoserine dehydrogenase (NADPH) | L-homoserine + Nicotinamide adenine dinucleotide phosphate <-> L-Aspartate 4-semialdehyde + proton + Nicotinamide adenine dinucleotide phosphate - reduced | cytosol | 1.1.1.3 | 526979.3.2116.peg or 526979.3.2899.peg or 526979.3.5783.peg | -
homoserine kinase | ATP + L-homoserine -> ADP + proton + O-phosphonato-L-homoserine(2-) | cytosol | 2.7.1.39 | 526979.3.2118_6.peg | -
Threonine Synthase | Water + O-phosphonato-L-homoserine(2-) -> hydrogenphosphate + L-threonine | cytosol | 4.2.3.1 | 526979.3.2117.peg | -
L-threonine dehydrogenase | Nicotinamide adenine dinucleotide + L-threonine -> L-2-amino-3-oxobutanoic acid + proton + Nicotinamide adenine dinucleotide - reduced | cytosol | 1.1.1.103 | 526979.3.480.peg | -
L-Threonine Deaminase | L-threonine -> 2-Oxobutanoate + Ammonium | cytosol | 4.3.1.19 | 526979.3.2009_3.peg or 526979.3.2767_2.peg | -
Phosphoserine Transaminase | 3-phosphonatooxypyruvate(3-) + L-glutamate -> 2-Oxoglutarate + O-Phospho-L-serine | cytosol | 2.6.1.52 | 526979.3.3604_2.peg | -
sarcosine oxidase | Water + O2 + Sarcosine -> formaldehyde + Glycine + Hydrogen peroxide | cytosol | 1.5.3.1 | (BCERE0016_RS13130 or BCERE0016_RS13135) and unknown gene | -
d_Serine deaminase | D-serine -> Ammonium + Pyruvate | cytosol | 4.3.1.18 | WP_000658352.1 or BCERE0016_RS08840 | -

Genes: 526979.3.2637_2.peg, 526979.3.4190_2.peg, 526979.3.1966.peg, 526979.3.4191.peg, BCERE0016_RS23335, BCERE0016_RS11090, WP_000437346.1, WP_000645283.1, WP_001158492.1, WP_000546077.1, BCERE0016_RS27365, WP_000644533.1, BCERE0016_RS23325, BCERE0016_RS13150, BCERE0016_RS19950, BCERE0016_RS19945, BCERE0016_RS19940, BCERE0016_RS25135, WP_000088592.1, BCERE0016_RS02005, 526979.3.5693.peg, 526979.3.479_4.peg, BCERE0016_RS24495, BCERE0016_RS07215, WP_001062845.1, 526979.3.2116.peg, 526979.3.2899.peg, 526979.3.5783.peg, 526979.3.2118_6.peg, 526979.3.3604_2.peg, BCERE0016_RS13130, BCERE0016_RS13135, WP_000658352.1, BCERE0016_RS08840, 526979.3.480.peg, 526979.3.2009_3.peg, 526979.3.2767_2.peg, 526979.3.2117.peg